Model Exported from COBRA Toolbox (emilpaulitz/PCM): Redox cofactors
Organism: an organism or community that the file does not name
3 reactions and 2 genes.

1. Alternative NAD(P)H-ubiquinone oxidoreductase C1, EC 1.10.3.11
   O2, oxygen + 2 Plastoquinol-9 + 59.8752 prot_G01037 -> 2 H2O, water + 2 Plastoquinone-9  (chloroplast)
   Genes: ATBur_0_4G29940

2. Alternative NAD(P)H-ubiquinone oxidoreductase C1, EC 1.6.5.9
   NADH + H+, proton + Plastoquinone-9 + 425.95 prot_G01536 -> Plastoquinol-9 + NAD+  (chloroplast)
   Genes: ATBur_0_5G17520

3. Alternative NAD(P)H-ubiquinone oxidoreductase C1, EC 1.6.5.9
   NADPH + H+, proton + Plastoquinone-9 + 425.95 prot_G01536 -> NADP+ + Plastoquinol-9  (chloroplast)
   Genes: ATBur_0_5G17520